A KEGG organism pathway
Organism: Rahnella aquatilis HX2 (Prokaryotes > Bacteria > Enterobacteria > Rahnella)
The steps and any description are KEGG's general ones. This genome's genes are matched to them by orthology.

[Reactions]
* L-Tyrosine <=> 3-(4-Hydroxyphenyl)pyruvate. L-Tyrosine + 2-Oxoglutarate <=> 3-(4-Hydroxyphenyl)pyruvate + L-Glutamate (R00734, EC 2.6.1.1, 2.6.1.57, 2.6.1.9). Catalysed by aspartate aminotransferase: Q7S_13500, Q7S_08040; aspartate aminotransferase: Q7S_07385; histidinol-phosphate aminotransferase: Q7S_08625, Q7S_10960; aromatic-amino-acid transaminase: Q7S_20735.
* Prephenate => 3-(4-Hydroxyphenyl)pyruvate. Prephenate + NAD+ <=> 3-(4-Hydroxyphenyl)pyruvate + CO2 + NADH + H+ (R01728, EC 1.3.1.12). Catalysed by chorismate mutase / prephenate dehydrogenase: tyrA (Q7S_03390).

Name of this pathway: Novobiocin biosynthesis - Rahnella aquatilis HX2
KEGG pathway raa00401
Class: Metabolism > Biosynthesis of other secondary metabolites
